Path2Models BMID000000140912: Pyruvate metabolism
Organism: Dictyoglomus thermophilum (strain ATCC 35947 / DSM 3960 / H-6-12)
34 reactions and 45 genes.
The model assigns no subsystems; reactions are grouped by the KEGG pathway of their KEGG reaction, so a group may be only a fragment of its pathway. Arrows are two-way because the pipeline did not curate directions.

reaction | equation | compartment | EC | gene rule | PMID
MNXR390_i: ATP:acetate phosphotransferase | acetyl phosphate(2-) + ADP <=> acetate + ATP | intracellular | 2.7.2.1, 2.7.2.15 | DICTH_0789 or MetaCyc_GHF9_591_MONOMER or MetaCyc_GHF9_782_MONOMER | -
MNXR461_i: Acetyl phosphate phosphohydrolase | H2O + acetyl phosphate(2-) <=> H(+) + acetate + phosphate | intracellular | 3.6.1.7 | DICTH_1288 | -
MNXR8294_i: diphosphate:acetate phosphotransferase | acetyl phosphate(2-) + phosphate <=> diphosphate(3-) + acetate | intracellular | 2.7.2.12 | DICTH_0789 | -
MNXR9724_i: Acetate:CoA ligase (ADP-forming) | CoA + acetate + ATP <=> acetyl-CoA(4-) + ADP + phosphate | intracellular | 6.2.1.13 | - | -
MNXR15075_i: acetyl-CoA:enzyme N6-(dihydrolipoyl)lysine S-acetyltransferase | dihydrolipoylprotein + acetyl-CoA(4-) <=> CoA + [Dihydrolipoyllysine-residue acetyltransferase] S-acetyldihydrolipoyllysine | intracellular | 2.3.1.12 | DICTH_0303 or DICTH_0388 or DICTH_1983 or DICTH_1984 or DICTH_1985 or DICTH_1986 | -
MNXR59470_i: R03270 | H(+) + [Dihydrolipoyllysine-residue acetyltransferase] S-acetyldihydrolipoyllysine + Thiamine diphosphate <=> 2-Hydroxyethyl-ThPP + Enzyme N6-(lipoyl)lysine | intracellular | 1.2.4.1 | DICTH_0303 or DICTH_0388 or DICTH_1983 or DICTH_1984 or DICTH_1985 or DICTH_1986 | -
MNXR59103_i: pyruvate:thiamin diphosphate acetaldehydetransferase (decarboxylating) | H(+) + H(+) + pyruvate + Thiamine diphosphate <=> CO(2) + 2-Hydroxyethyl-ThPP | intracellular | 1.2.4.1, 2.2.1.6, 4.1.1.1 | DICTH_1060 or DICTH_1061 or DICTH_0303 or DICTH_0388 or DICTH_1983 or DICTH_1984 or DICTH_1985 or DICTH_1986 or MetaCyc_GHF9_299_MONOMER or MetaCyc_GHF9_300_MONOMER | -
MNXR56605_i: pyruvate:ferredoxin 2-oxidoreductase (CoA-acetylating) | H(+) + CO(2) + reduced ferredoxin + acetyl-CoA(4-) <=> CoA + oxidized ferredoxin + pyruvate | intracellular | 1.2.7.-, 1.2.7.1 | DICTH_1983 or DICTH_1984 or DICTH_1985 or DICTH_1986 or DICTH_0303 or DICTH_0388 or MetaCyc_GHF9_1555_MONOMER or MetaCyc_GHF9_1965_MONOMER or MetaCyc_GHF9_1967_MONOMER | -
MNXR3215_i: (S)-Lactate:NAD+ oxidoreductase | H(+) + NADH(2-) + pyruvate <=> (S)-lactate + NAD(+) | intracellular | 1.1.1.27 | DICTH_0539 or MetaCyc_GHF9_537_MONOMER | -
MNXR3190_i: (S)-Lactate:ferricytochrome-c 2-oxidoreductase | 2 H(+) + pyruvate + 2 ferrocytochrome c <=> (S)-lactate + 2 ferricytochrome c | intracellular | 1.1.2.3 | DICTH_0539 | -
MNXR6946_i: (S)-Lactate:oxaloacetate oxidoreductase | pyruvate + (S)-malate <=> (S)-lactate + oxaloacetate | intracellular | 1.1.99.7 | DICTH_0539 | -
MNXR4381_i: phosphate:oxaloacetate carboxy-lyase (adding phosphate;phosphoenolpyruvate-forming) | H(+) + oxaloacetate + phosphate <=> CO(2) + H2O + phosphoenolpyruvate | intracellular | 4.1.1.31 | DICTH_0332 | -
MNXR3470_i: (S)-malate:NAD+ oxidoreductase (decarboxylating) | NAD(+) + (S)-malate <=> NADH(2-) + CO(2) + pyruvate | intracellular | 1.1.1.38, 1.1.1.39, 1.1.1.40, 4.1.1.3 | DICTH_0823 or MetaCyc_GHF9_816_MONOMER | -
MNXR4383_i: ATP:oxaloacetate carboxy-lyase (transphosphorylating;phosphoenolpyruvate-forming) | CO(2) + ADP + phosphoenolpyruvate <=> ATP + oxaloacetate | intracellular | 4.1.1.49 | DICTH_0332 | -
MNXR55831_i: GTP:oxaloacetate carboxy-lyase (adding GTP;phosphoenolpyruvate-forming) | H(+) + oxaloacetate + GTP <=> CO(2) + GDP(2-) + phosphoenolpyruvate | intracellular | 4.1.1.32 | DICTH_0332 | -
MNXR57656_i: ITP:oxaloacetate carboxy-lyase (adding ITP; phosphoenolpyruvate-forming) | H(+) + CO(2) + phosphoenolpyruvate + IDP <=> ITP(3-) + oxaloacetate | intracellular | 4.1.1.32, 4.1.1.49 | DICTH_0332 | -
MNXR3464_i: (S)-malate:NAD+ oxidoreductase | H(+) + NADH(2-) + oxaloacetate <=> NAD(+) + (S)-malate | intracellular | 1.1.1.299, 1.1.1.37, 1.1.1.38 | MetaCyc_GHF9_537_MONOMER | -
MNXR2338_i: (S)-malate hydro-lyase (fumarate-forming) | H2O + fumarate(2-) <=> (S)-malate | intracellular | 4.2.1.2 | DICTH_1225 or DICTH_1226 or MetaCyc_GHF9_1213_MONOMER or MetaCyc_GHF9_1214_MONOMER | -
MNXR3471_i: (S)-Malate:NADP+ oxidoreductase(oxaloacetate-decarboxylating) | CO(2) + pyruvate + NADPH <=> NADP(+) + (S)-malate | intracellular | 1.1.1.38, 1.1.1.39, 1.1.1.40, 4.1.1.3 | MetaCyc_GHF9_816_MONOMER | -
MNXR60456_i: enzyme N6-(dihydrolipoyl)lysine:NAD+ oxidoreductase | H(+) + NADH(2-) + Enzyme N6-(lipoyl)lysine <=> dihydrolipoylprotein + NAD(+) | intracellular | 1.8.1.4 | DICTH_0388 or DICTH_1570 or DICTH_1571 or DICTH_0301 or DICTH_0303 or DICTH_1983 or DICTH_1984 or DICTH_1985 or DICTH_1986 | -
MNXR3212_i: (R)-Lactate:NAD+ oxidoreductase | H(+) + NADH(2-) + pyruvate <=> (R)-lactate + NAD(+) | intracellular | 1.1.1.28 | MetaCyc_GHF9_1649_MONOMER | -
MNXR2772_i: (R)-S-Lactoylglutathione hydrolase | H(+) + (R)-lactate + glutathione <=> (R)-S-lactoylglutathionate(1-) + H2O | intracellular | 3.1.2.6 | - | -
MNXR3231_i: (R)-S-Lactoylglutathione methylglyoxal-lyase (isomerizing) | methylglyoxal + glutathione <=> (R)-S-lactoylglutathionate(1-) | intracellular | 4.4.1.5 | MetaCyc_GHF9_1161_MONOMER | -
MNXR353_i: acetaldehyde:NAD+ oxidoreductase (CoA-acetylating) | H(+) + NADH(2-) + acetyl-CoA(4-) <=> CoA + acetaldehyde + NAD(+) | intracellular | 1.2.1.10 | - | -
MNXR4545_i: ATP:pyruvate 2-O-phosphotransferase | pyruvate + ATP <=> H(+) + ADP + phosphoenolpyruvate | intracellular | 2.7.1.40 | DICTH_1686 or MetaCyc_GHF9_1670_MONOMER | -
MNXR4389_i: ATP:pyruvate,phosphate phosphotransferase | pyruvate + ATP + phosphate <=> H(+) + diphosphate(3-) + AMP + phosphoenolpyruvate | intracellular | 2.7.9.1 | DICTH_1202 or MetaCyc_GHF9_1190_MONOMER | -
MNXR15015_i: NTP:pyruvate O2-phosphotransferase | pyruvate + ribonucleoside triphosphate <=> ribonucleoside diphosphate + phosphoenolpyruvate | intracellular | 2.7.1.40 | DICTH_1686 | -
MNXR4414_i: ATP:pyruvate,water phosphotransferase | H2O + pyruvate + ATP <=> 2 H(+) + AMP + phosphoenolpyruvate + phosphate | intracellular | 2.7.9.2 | DICTH_1686 or MetaCyc_GHF9_1190_MONOMER | -
MNXR4175_i: Acetyl-CoA:formate C-acetyltransferase | CoA + pyruvate <=> acetyl-CoA(4-) + formate | intracellular | 1.97.1.4, 2.3.1.54 | DICTH_0303 or DICTH_0388 or DICTH_1983 or DICTH_1984 or DICTH_1985 or DICTH_1986 | -
MNXR3135_i: acetyl-CoA:3-methyl-2-oxobutanoate C-acetyltransferase (thioester-hydrolysing, carboxymethyl-forming) | H2O + acetyl-CoA(4-) + 3-methyl-2-oxobutanoate <=> H(+) + CoA + (2S)-2-isopropylmalate(2-) | intracellular | 2.3.3.13, 4.1.3.12 | DICTH_1063 or DICTH_1068 or MetaCyc_GHF9_1056_MONOMER | -
MNXR2925_i: acetyl-CoA:2-oxoglutarate C-acetyltransferase (thioester-hydrolysing, carboxymethyl forming) | H2O + 2-oxoglutarate + acetyl-CoA(4-) <=> H(+) + (2R)-homocitrate + CoA | intracellular | 2.3.3.14, 4.1.3.21 | DICTH_1519 or MetaCyc_GHF9_1505_MONOMER | -
MNXR358_i: Acetyl-CoA:carbon-dioxide ligase (ADP-forming) | H(+) + malonyl-CoA(5-) + ADP + phosphate <=> acetyl-CoA(4-) + ATP + bicarbonate | intracellular | 6.4.1.2 | DICTH_0896 or DICTH_0897 or DICTH_1281 or DICTH_1282 | -
MNXR4502_i: acetyl-CoA:phosphate acetyltransferase | CoA + acetyl phosphate(2-) <=> acetyl-CoA(4-) + phosphate | intracellular | 2.3.1.8 | MetaCyc_GHF9_591_MONOMER | -
MNXR35686_i: Succinate:ubiquinone oxidoreductase | succinate(2-) + Ubiquinone <=> Ubiquinol + fumarate(2-) | intracellular | 1.3.5.1 | DICTH_0324 | -

Genes: DICTH_0303, DICTH_0388, DICTH_1983, DICTH_1984, DICTH_1985, DICTH_1986, DICTH_0539, MetaCyc_GHF9_537_MONOMER, DICTH_1686, MetaCyc_GHF9_1670_MONOMER, DICTH_1570, DICTH_1571, DICTH_0301, MetaCyc_GHF9_1555_MONOMER, MetaCyc_GHF9_1965_MONOMER, MetaCyc_GHF9_1967_MONOMER, DICTH_1225, DICTH_1226, MetaCyc_GHF9_1213_MONOMER, MetaCyc_GHF9_1214_MONOMER, DICTH_1063, DICTH_1068, MetaCyc_GHF9_1056_MONOMER, DICTH_1519, MetaCyc_GHF9_1505_MONOMER, DICTH_0789, MetaCyc_GHF9_591_MONOMER, MetaCyc_GHF9_782_MONOMER, DICTH_0332, DICTH_1202, MetaCyc_GHF9_1190_MONOMER, DICTH_0823, MetaCyc_GHF9_816_MONOMER, DICTH_0896, DICTH_0897, DICTH_1281, DICTH_1282, DICTH_1288, DICTH_1060, DICTH_1061, MetaCyc_GHF9_299_MONOMER, MetaCyc_GHF9_300_MONOMER, DICTH_0324, MetaCyc_GHF9_1161_MONOMER, MetaCyc_GHF9_1649_MONOMER